Organism: Mus musculus
Category: Metabolic
Propagated by homology from PW025843

Reactions among these elements
1. Dihydroxyacetone phosphate + NADH => Glycerol 3-phosphate + NAD; enzyme: Glycerol-3-phosphate dehydrogenase [NAD(+)], cytoplasmic (Gpd1)
2. Arachidonyl-CoA + Glycerol 3-phosphate => Coenzyme A + LysoPA(20:4(5Z,8Z,11Z,14Z)/0:0); enzyme: Glycerol-3-phosphate acyltransferase (Gpam)
3. LysoPA(20:4(5Z,8Z,11Z,14Z)/0:0) + Docosahexaenoyl-CoA => Coenzyme A + PA(20:4(5Z,8Z,11Z,14Z)/22:6(4Z,7Z,10Z,13Z,16Z,19Z)); enzyme: 1-Acyl-sn-glycerol-3-phosphate acyltransferase (Agpat2)
4. PA(20:4(5Z,8Z,11Z,14Z)/22:6(4Z,7Z,10Z,13Z,16Z,19Z)) + Water => DG(20:4(5Z,8Z,11Z,14Z)/22:6(4Z,7Z,10Z,13Z,16Z,19Z)/0:0) + Phosphate; enzyme: Phosphatidate phosphatase (Lpin1)
5. DG(20:4(5Z,8Z,11Z,14Z)/22:6(4Z,7Z,10Z,13Z,16Z,19Z)/0:0) + Osbondoyl-CoA => TG(20:4(5Z,8Z,11Z,14Z)/22:6(4Z,7Z,10Z,13Z,16Z,19Z)/22:5(4Z,7Z,10Z,13Z,16Z)) + Coenzyme A; enzyme: Diacylglycerol O-acyltransferase

Proteins
Glycerol-3-phosphate dehydrogenase [NAD(+)], cytoplasmic (Gpd1, P13707); Glycerol-3-phosphate dehydrogenase [NAD(+)], cytoplasmic (Gpd1, Q5DTS5); Glycerol-3-phosphate acyltransferase; 1-acyl-sn-glycerol-3-phosphate acyltransferase

Genes in the diagram
Gpam, Agpat1, Lpin1, Dgat1

Metabolites
Arachidonyl-CoA; Coenzyme A; DG(20:4(5Z,8Z,11Z,14Z)/22:6(4Z,7Z,10Z,13Z,16Z,19Z)/0:0); Dihydroxyacetone phosphate; Docosahexaenoyl-CoA; Glycerol 3-phosphate; Hydrogen Ion; LysoPA(20:4(5Z,8Z,11Z,14Z)/0:0); NAD; NADH; Osbondoyl-CoA; PA(20:4(5Z,8Z,11Z,14Z)/22:6(4Z,7Z,10Z,13Z,16Z,19Z)); Phosphate; TG(20:4(5Z,8Z,11Z,14Z)/22:6(4Z,7Z,10Z,13Z,16Z,19Z)/22:5(4Z,7Z,10Z,13Z,16Z)); Water

Summary
A triglyceride (TG, triacylglycerol, TAG, or triacylglyceride) is an ester derived from glycerol and three fatty acids. Triglycerides are the main constituents of body fat in humans and other animals, as well as vegetable fat. They are also present in the blood to enable the bidirectional transference of adipose fat and blood glucose from the liver, and are a major component of human skin oils. (Wikipedia) De novo biosynthesis of triglycerides is also known as the phosphatidic acid pathway, and it is mainly associated with the liver and adipose tissue. All membrane-localized enzymes are coloured dark green in the image. First, dihydroxyacetone phosphate (or glycerone phosphate) from glycolysis is used by the cytosolic enzyme glycerol-3-phosphate dehydrogenase [NAD(+)] to synthesize sn-glycerol 3-phosphate. Second, the mitochondrial outer membrane enzyme glycerol-3-phosphate acyltransferase esterifies an acyl-group to the sn-1 position of sn-glycerol 3-phosphate to form 1-acyl-sn-glycerol 3-phosphate (lysophosphatidic acid or LPA). The next three steps are localized to the endoplasmic reticulum membrane. The enzyme 1-acyl-sn-glycerol-3-phosphate acyltransferase converts LPA into phosphatidic acid (1,2-diacyl-sn-glycerol 3-phosphate) by esterifying an acyl-group to the sn-2 position of the glycerol backbone. Next, magnesium-dependent phosphatidate phosphatase catalyzes the conversion of phosphatidic acid into diacylglycerol. Last, the enzyme diacylglycerol O-acyltransferase synthesizes triacylglycerol from diacylglycerol and a fatty acyl-CoA.

Pathway: De Novo Triacylglycerol Biosynthesis TG(20:4(5Z,8Z,11Z,14Z)/22:6(4Z,7Z,10Z,13Z,16Z,19Z)/22:5(4Z,7Z,10Z,13Z,16Z)) (PW139724)